A KEGG organism pathway
Organism: Serratia fonticola DSM 4576 (Prokaryotes > Bacteria > Enterobacteria > Serratia)
Genes are placed on KEGG's reference pathway by orthology. The organism may not use every step.

Genes
WN53_16260: D-alanine--D-alanine ligase [K01921; EC 6.3.2.4]
ddl (WN53_12070): D-alanine--D-alanine ligase [K01921; EC 6.3.2.4]
alr (WN53_05395): alanine racemase [K01775; EC 5.1.1.1]
WN53_22455: alanine racemase [K01775; EC 5.1.1.1]
murF (WN53_12040): UDP-N-acetylmuramoyl-tripeptide--D-alanyl-D-alanine ligase [K01929; EC 6.3.2.10]
mraY (WN53_12045): phospho-N-acetylmuramoyl-pentapeptide-transferase [K01000; EC 2.7.8.13]
murG (WN53_12060): UDP-diphospho-muramoylpentapeptide beta-N-acetylglucosaminyltransferase [K02563; EC 2.4.1.227]
WN53_23190: vancomycin resistance protein [K18346]

The pathway described above: Vancomycin resistance - Serratia fonticola DSM 4576
KEGG pathway sfw01502
Class: Human Diseases > Drug resistance: antimicrobial
